Cell wall biosynthesis in Streptococcus mutans 2ST1
Subsystem of AGORA2 Streptococcus mutans 2ST1, a genome-scale metabolic model of Streptococcus mutans 2ST1, version 2.01. It holds 61 reactions and 35 genes.

reaction | equation | compartment | EC | gene rule | PMID
CDPEAS: R07384 | CMP + 2 proton + Plasmenylethanolamine <=> 1-Alkenyl-2-acylglycerol + CDP-ethanolamine(1-) | cytosol | - | WP_002273154.1 or SMU29_RS08140 | -
CDPGLYCGPT: CDP-glycerol polyglycerophosphate glycerophosphotransferase | N-Acetyl-beta-D-mannosaminyl-1,4-N-acetyl-D- glucosaminyldiphosphoundecaprenol + 45 CDPglycerol <=> 45 CMP + 45 proton + Prenol-45n teichoic acid | cytosol | - | - | -
ALAPGPL: D-alanine-polyphosphoribitol ligase | 45 D-alanine + 45 ATP + Prenol-45n teichoic acid => 45 AMP + 45 Water + 45 Diphosphate + Prenol-45n teichoic acid-alanine substituted | cytosol | - | SMU29_RS09120 and (SMU29_RS09110 or dltC [WP_002262584.1]) and SMU29_RS09105 and SMU29_RS09115 | -
TECAAE: Teichoic acid D-alanine substituted export | Peptidoglycan polymer (n-1 subunits) + Prenol-45n teichoic acid-alanine substituted <=> glycerol teichoic acid (n=45), linked, D-ala substituted + Undecaprenyl phosphate | cytosol | - | - | -
ACGAMT: UDP-N-acetylglucosamine:undecaprenylphosphate N-acetylglucosamine -1-phosphate transferase | UDP-N-acetyl-alpha-D-glucosamine(2-) + Undecaprenyl phosphate => UMP + Undecaprenyl diphospho N-acetyl-glucosamine | cytosol | 2.7.8.33 | SMU29_RS08905 | -
TECA4S: Minor teichoic acid synthesis (n=30) | Water + 30 UDP-N-acetyl-D-galactosamine(2-) + 30 UDPglucose <=> minor teichoic acid (acetylgalactosamine glucose phosphate, n=30) + 30 UDP + 30 UMP | cytosol | - | - | -
PAPPT2: phospho-N-acetylmuramoyl-pentapeptide-transferase (gamma-glutamate) | UDP-N-acetylmuramoyl-L-alanyl-gamma-D-glutamyl-L-lysyl-D-alanyl-D-alanine + Undecaprenyl phosphate => Undecaprenyl-diphospho-N-acetylmuramoyl-L-alanyl-gamma-D-glutamyl-L-lysyl-D-alanyl-D-alanine + UMP | cytosol | 2.7.8.13 | WP_002273154.1 or SMU29_RS08140 | -
UAGPT2: UDP-N-acetylglucosamine-N-acetylmuramyl-(pentapeptide)pyrophosphoryl-undecaprenol N-acetylglucosamine transferase | Undecaprenyl-diphospho-N-acetylmuramoyl-L-alanyl-gamma-D-glutamyl-L-lysyl-D-alanyl-D-alanine + UDP-N-acetyl-alpha-D-glucosamine(2-) => proton + Undecaprenyl-diphospho-N-acetylmuramoyl-(N-acetylglucosamine)-L-alanyl-gamma-D-glutamyl-L-lysyl-D-alanyl-D-alanine + UDP | cytosol | 2.4.1.227 | SMU29_RS08765 or WP_002266313.1 | -
GLNSP2: glutamine synthetase (uaaGgla) | ATP + Ammonium + Undecaprenyl-diphospho-N-acetylmuramoyl-(N-acetylglucosamine)-L-alanyl-gamma-D-glutamyl-L-lysyl-D-alanyl-D-alanine => ADP + proton + hydrogenphosphate + Undecaprenyl-diphospho-N-acetylmuramoyl-(N-acetylglucosamine)-L-alanyl-D-isoglutaminyl-L-lysyl-D-alanyl-D-alanine | cytosol | 6.3.1.2 | SMU29_RS07790 | -
PAPPT3: phospho-N-acetylmuramoyl-pentapeptide-transferase (meso-2,6-diaminopimelate) | Undecaprenyl phosphate + UDP-N-acetylmuramoyl-L-alanyl-D-glutamyl-meso-2,6-diaminopimeloyl-D-alanyl-D-alanine => Undecaprenyl-diphospho-N-acetylmuramoyl-L-alanyl-D-glutamyl-meso-2,6-diaminopimeloyl-D-alanyl-D-alanine + UMP | cytosol | 2.7.8.13 | WP_002273154.1 or SMU29_RS08140 | -
UAGPT3: UDP-N-acetylglucosamine-N-acetylmuramyl-(pentapeptide)pyrophosphoryl-undecaprenol N-acetylglucosamine transferase | UDP-N-acetyl-alpha-D-glucosamine(2-) + Undecaprenyl-diphospho-N-acetylmuramoyl-L-alanyl-D-glutamyl-meso-2,6-diaminopimeloyl-D-alanyl-D-alanine => proton + Undecaprenyl-diphospho-N-acetylmuramoyl-(N-acetylglucosamine)-L-ala-D-glu-meso-2,6-diaminopimeloyl-D-ala-D-ala + UDP | cytosol | 2.4.1.227 | WP_002266313.1 or SMU29_RS08765 | -
GLNSP3: glutamine synthetase (uaagmda) | ATP + Ammonium + Undecaprenyl-diphospho-N-acetylmuramoyl-(N-acetylglucosamine)-L-ala-D-glu-meso-2,6-diaminopimeloyl-D-ala-D-ala => ADP + proton + hydrogenphosphate + Undecaprenyl-diphospho-N-acetylmuramoyl-(N-acetylglucosamine)-L-alanyl-D-glutaminyl-meso-2,6-diaminopimeloyl-D-alanyl-D-alanine | cytosol | 6.3.1.2 | SMU29_RS07790 | -
PEPGLY: Peptidoglycan subunit synthesis | Peptidoglycan polymer (n-1 subunits) + proton + Undecaprenyl-diphospho-N-acetylmuramoyl-(N-acetylglucosamine)-L-ala-D-glu-meso-2,6-diaminopimeloyl-D-ala-D-ala => Peptidoglycan polymer (n subunits) + Carbon dioxide + Undecaprenyl diphosphate | cytosol | - | SMU29_RS02890 or SMU29_RS08365 or SMU29_RS06075 | -
UDCPDP: undecaprenyl-diphosphatase | Water + Undecaprenyl diphosphate => proton + hydrogenphosphate + Undecaprenyl phosphate | cytosol | 3.6.1.27 | WP_002270787.1 or SMU29_RS08895 | -
TECAGE: Teichoic acid glucose substituted export | Peptidoglycan polymer (n-1 subunits) + Prenol-45n teichoic acid-glucose substituted <=> glycerol teichoic acid (n=45), linked, glucose substituted + Undecaprenyl phosphate | cytosol | - | - | -
TECAUE: Teichoic acid unsubstituted export | Peptidoglycan polymer (n-1 subunits) + Prenol-45n teichoic acid <=> glycerol teichoic acid (n=45), linked, unsubstituted + Undecaprenyl phosphate | cytosol | - | - | -
PGPGT: Polyglycerol-phosphate alpha-glucosyltransferase | Prenol-45n teichoic acid + 45 UDPglucose <=> 45 proton + Prenol-45n teichoic acid-glucose substituted + 45 UDP | cytosol | - | - | -
ETHAAL: Ethanolamine ammonia-lyase | Ethanolamine => Acetaldehyde + Ammonium | cytosol | 4.3.1.7 | WP_002273889.1 or SMU29_RS03615 | -
G1PACT: glucosamine-1-phosphate N-acetyltransferase | Acetyl-CoA + D-Glucosamine 1-phosphate => N-Acetyl-D-glucosamine 1-phosphate + Coenzyme A + proton | cytosol | 2.3.1.157 | 857148.3.1466_5_4.peg | -
GLNSP1: glutamine synthetase (uaaAgld) | ATP + Ammonium + Undecaprenyl-diphospho-N-acetylmuramoyl-(N-acetylglucosamine)-L-alanyl-D-glutamyl-L-lysyl-D-alanyl-D-alanine => ADP + proton + hydrogenphosphate + Undecaprenyl-diphospho-N-acetylmuramoyl-(N-acetylglucosamine)-L-alanyl-D-glutaminyl-L-lysyl-D-alanyl-D-alanine | cytosol | 6.3.1.2 | SMU29_RS07790 | -
HDG3PACT: Hexadecanoyl(palmitoyl)-glycerol-3-phosphate O-acyltransferase | Glycerol 3-phosphate + fa6coa,Iso-C16:0 CoA Isohexadecanoyl-CoA <=> 1-hexadecanoyl-sn-glycerol 3-phosphate + Coenzyme A | cytosol | - | WP_002268210.1 or (SMU29_RS05950 and SMU29_RS00335) | -
IHDUDPMG: isoheptadecanoyl-UDP-glucosyltransferase (monoglucosyl) | 1,2-Diisoheptadecanoyl-sn-glycerol + UDPglucose <=> proton + Monoglucosyl-1,2 diisoheptadecanoylglycerol + UDP | cytosol | - | - | -
IHDUDPG: isoheptadecanoyl-UDP-glucosyltransferase (diglucosyl) | Monoglucosyl-1,2 diisoheptadecanoylglycerol + UDPglucose <=> Diglucosyl-1,2 diisoheptadecanoylglycerol + proton + UDP | cytosol | - | - | -
TECA1SI17: isoheptadecanoyl-lipoteichoic acid synthesis (n=24), linked, unsubstituted | 24 CDPglycerol + Diglucosyl-1,2 diisoheptadecanoylglycerol <=> 24 CMP + 24 proton + Isoheptadecanoyllipoteichoic acid (n=24), linked, unsubstituted | cytosol | 2.7.8.12 | - | -
TECA2SI17: Isoheptadecanoyl-lipoteichoic acid synthesis n=24 linked glucose substituted | Isoheptadecanoyllipoteichoic acid (n=24), linked, unsubstituted + 24 UDPglucose <=> 24 proton + Isoheptadecanoyllipoteichoic acid (n=24), linked, glucose substituted + 24 UDP | cytosol | - | - | -
TECA3SI17: Isoheptadecanoyl-lipoteichoic acid synthesis n=24 unlinked D-alanine substituted | 24 D-alanine + 24 ATP + Isoheptadecanoyllipoteichoic acid (n=24), linked, unsubstituted => 24 AMP + 24 Water + Isoheptadecanoyllipoteichoic acid (n=24), linked, D-alanine substituted + 24 Diphosphate | cytosol | - | SMU29_RS09105 | -
TECA5SI17: isoheptadecanoyl-lipoteichoic acid synthesis (n=24), linked, N-acetylglucosamine substituted | Isoheptadecanoyllipoteichoic acid (n=24), linked, unsubstituted + 24 UDP-N-acetyl-alpha-D-glucosamine(2-) <=> 24 proton + Isoheptadecanoyllipoteichoic acid (n=24), linked, N-acetyl-D-glucosamine + 24 UDP | cytosol | 2.7.8.- | SMU29_RS08905 | -
PGAMT: phosphoglucosamine mutase | D-Glucosamine 1-phosphate <=> D-Glucosamine 6-phosphate | cytosol | 5.4.2.10 | 857148.3.909_3.peg | -
SGAT: Stearoyl-glycerol-3-phosphate O-acyltransferase | Glycerol 3-phosphate + Stearoyl-CoA (n-C18:0CoA) => 1-octadecanoyl-sn-glycerol 3-phosphate + Coenzyme A | cytosol | - | WP_002268210.1 or (SMU29_RS00335 and SMU29_RS05950) | -
SUDPMGT: Stearoyl-UDP-glucosyltransferase monoglucosyl | 1,2-Diacyl-sn-glycerol (dioctadecanoyl, n-C18:0) + UDPglucose => proton + Monoglucosyl-1,2 distearoylglycerol + UDP | cytosol | - | - | -
SUDPDGT: Stearoyl-UDP-glucosyltransferase diglucosyl | Monoglucosyl-1,2 distearoylglycerol + UDPglucose => Diglucosyl-1,2 distearoylglycerol + proton + UDP | cytosol | - | - | -
TECA1S180: stearoyl-lipoteichoic acid synthesis (n=24), linked, unsubstituted | 24 CDPglycerol + Diglucosyl-1,2 distearoylglycerol <=> 24 CMP + 24 proton + Stearoyllipoteichoic acid (n=24), linked, unsubstituted | cytosol | 2.7.8.12 | - | -
TECA2S180: Stearoyl-lipoteichoic acsd synthesis n=24 linked glucose substituted | Stearoyllipoteichoic acid (n=24), linked, unsubstituted + 24 UDPglucose <=> 24 proton + Stearoyllipoteichoic acid (n=24), linked, glucose substituted + 24 UDP | cytosol | - | - | -
TECA3S180: Stearoyl-lipoteichoic acid synthesis n=24 unlinked D-alanine substituted | 24 D-alanine + 24 ATP + Stearoyllipoteichoic acid (n=24), linked, unsubstituted => 24 AMP + 24 Water + 24 Diphosphate + Stearoyllipoteichoic acid (n=24), linked, D-alanine substituted | cytosol | - | SMU29_RS09105 | -
TECA5S180: stearoyl-lipoteichoic acid synthesis (n=24), linked, N-acetylglucosamine substituted | Stearoyllipoteichoic acid (n=24), linked, unsubstituted + 24 UDP-N-acetyl-alpha-D-glucosamine(2-) <=> 24 proton + Stearoyllipoteichoic acid (n=24), linked, N-acetyl-D-glucosamine + 24 UDP | cytosol | 2.7.8.- | SMU29_RS08905 | -
TDG3PACT: Tetradecanoyl-CoA(myristoyl)-glycerol-3-phosphate O-acyltransferase | Glycerol 3-phosphate + Tetradecanoyl-CoA (n-C14:0CoA) <=> 1-tetradecanoyl-sn-glycerol 3-phosphate + Coenzyme A | cytosol | - | WP_002268210.1 or (SMU29_RS00335 and SMU29_RS05950) | -
TDPDRE: DTDP-4-Dehydrorhamnose 3, 5-Epimerase | dTDP-4-dehydro-6-deoxy-alpha-D-glucose(2-) => dTDP-4-dehydro-6-deoxy-L-mannose(2-) | cytosol | 5.1.3.13 | WP_002273832.1 or SMU29_RS04860 | -
TECA1SAI17: anteisoheptadecanoyl-lipoteichoic acid synthesis (n=24), linked, unsubstituted | 24 CDPglycerol + Diglucosyl-1,2 dianteisoheptadecanoylglycerol <=> Anteisoheptadecanoyllipoteichoic acid (n=24), linked, unsubstituted + 24 CMP + 24 proton | cytosol | 2.7.8.12 | - | -
TECA2SAI17: Anteisoheptadecanoyl-lipoteichoic acid synthesis n=24 linked glucose substituted | Anteisoheptadecanoyllipoteichoic acid (n=24), linked, unsubstituted + 24 UDPglucose <=> Anteisoheptadecanoyllipoteichoic acid (n=24), linked, glucose substituted + 24 proton + 24 UDP | cytosol | - | - | -
TECA3SAI17: Anteisoheptadecanoyl-lipoteichoic acid synthesis n=24 unlinked D-alanine substituted | Anteisoheptadecanoyllipoteichoic acid (n=24), linked, unsubstituted + 24 D-alanine + 24 ATP => Anteisoheptadecanoyllipoteichoic acid (n=24), linked, D-alanine substituted + 24 AMP + 24 Water + 24 Diphosphate | cytosol | - | SMU29_RS09105 | -
TECA5SAI17: anteisoheptadecanoyl-lipoteichoic acid synthesis (n=24), linked, N-acetylglucosamine substituted | Anteisoheptadecanoyllipoteichoic acid (n=24), linked, unsubstituted + 24 UDP-N-acetyl-alpha-D-glucosamine(2-) <=> Anteisoheptadecanoyllipoteichoic acid (n=24), linked, N-acetyl-D-glucosamine + 24 proton + 24 UDP | cytosol | 2.7.8.- | SMU29_RS08905 | -
TECA3S140: Myristoyl-lipoteichoic acid synthesis n=24 unlinked D-alanine substituted | 24 D-alanine + 24 ATP + Myristoyllipoteichoic acid (n=24), linked, unsubstituted => 24 AMP + 24 Water + Myristoyllipoteichoic acid (n=24), linked, D-alanine substituted + 24 Diphosphate | cytosol | - | SMU29_RS09105 | -
TECA3S160: Palmitoyl-lipoteichoic acid synthesis n=24 unlinked D-alanine substituted | 24 D-alanine + 24 ATP + Palmitoyllipoteichoic acid (n=24), linked, unsubstituted => 24 AMP + 24 Water + Palmitoyllipoteichoic acid (n=24), linked, D-alanine substituted + 24 Diphosphate | cytosol | - | SMU29_RS09105 | -
TECA3SAI15: Anteisopentadecanoyl-lipoteichoic acid synthesis n=24 unlinked D-alanine substituted | Anteisopentadecanoyllipoteichoic acid (n=24), linked, unsubstituted + 24 D-alanine + 24 ATP => Anteisopentadecanoyllipoteichoic acid (n=24), linked, D-alanine substituted + 24 AMP + 24 Water + 24 Diphosphate | cytosol | - | SMU29_RS09105 | -
TECA3SI14: Isotetradecanoyl-lipoteichoic acid synthesis n=24 unlinked D-alanine substituted | 24 D-alanine + 24 ATP + Isotetradecanoyllipoteichoic acid (n=24), linked, unsubstituted => 24 AMP + 24 Water + Isotetradecanoyllipoteichoic acid (n=24), linked, D-alanine substituted + 24 Diphosphate | cytosol | - | SMU29_RS09105 | -
TECA3SI15: Isopentadecanoyl-lipoteichoic acid synthesis n=24 unlinked D-alanine substituted | 24 D-alanine + 24 ATP + Isopentadecanoyllipoteichoic acid (n=24), linked, unsubstituted => 24 AMP + 24 Water + Isopentadecanoyllipoteichoic acid (n=24), linked, D-alanine substituted + 24 Diphosphate | cytosol | - | SMU29_RS09105 | -
TECA3SI16: Isohexadecanoyl-lipoteichoic acid synthesis n=24 unlinked D-alanine substituted | 24 D-alanine + 24 ATP + Isohexadecanoyllipoteichoic acid (n=24), linked, unsubstituted => 24 AMP + 24 Water + Isohexadecanoyllipoteichoic acid (n=24), linked, D-alanine substituted + 24 Diphosphate | cytosol | - | SMU29_RS09105 | -
TECA5S140: myristoyl-lipoteichoic acid synthesis (n=24), linked, N-acetylglucosamine substituted | Myristoyllipoteichoic acid (n=24), linked, unsubstituted + 24 UDP-N-acetyl-alpha-D-glucosamine(2-) <=> 24 proton + Myristoyllipoteichoic acid (n=24), linked, N-acetyl-D-glucosamine + 24 UDP | cytosol | 2.7.8.- | SMU29_RS08905 | -
TECA5S160: palmitoyl-lipoteichoic acid synthesis (n=24), linked, N-acetylglucosamine substituted | Palmitoyllipoteichoic acid (n=24), linked, unsubstituted + 24 UDP-N-acetyl-alpha-D-glucosamine(2-) <=> 24 proton + Palmitoyllipoteichoic acid (n=24), linked, N-acetyl-D-glucosamine + 24 UDP | cytosol | 2.7.8.- | SMU29_RS08905 | -
TECA5SAI15: anteisopentadecanoyl-lipoteichoic acid synthesis (n=24), linked, N-acetylglucosamine substituted | Anteisopentadecanoyllipoteichoic acid (n=24), linked, unsubstituted + 24 UDP-N-acetyl-alpha-D-glucosamine(2-) <=> Anteisopentadecanoyllipoteichoic acid (n=24), linked, N-acetyl-D-glucosamine + 24 proton + 24 UDP | cytosol | 2.7.8.- | SMU29_RS08905 | -
TECA5SI14: isotetradecanoyl-lipoteichoic acid synthesis (n=24), linked, N-acetylglucosamine substituted | Isotetradecanoyllipoteichoic acid (n=24), linked, unsubstituted + 24 UDP-N-acetyl-alpha-D-glucosamine(2-) <=> 24 proton + Isotetradecanoyllipoteichoic acid (n=24), linked, N-acetyl-D-glucosamine + 24 UDP | cytosol | 2.7.8.- | SMU29_RS08905 | -
TECA5SI15: isopentadecanoyl-lipoteichoic acid synthesis (n=24), linked, N-acetylglucosamine substituted | Isopentadecanoyllipoteichoic acid (n=24), linked, unsubstituted + 24 UDP-N-acetyl-alpha-D-glucosamine(2-) <=> 24 proton + Isopentadecanoyllipoteichoic acid (n=24), linked, N-acetyl-D-glucosamine + 24 UDP | cytosol | 2.7.8.- | SMU29_RS08905 | -
TECA5SI16: isohexadecanoyl-lipoteichoic acid synthesis (n=24), linked, N-acetylglucosamine substituted | Isohexadecanoyllipoteichoic acid (n=24), linked, unsubstituted + 24 UDP-N-acetyl-alpha-D-glucosamine(2-) <=> 24 proton + Isohexadecanoyllipoteichoic acid (n=24), linked, N-acetyl-D-glucosamine + 24 UDP | cytosol | 2.7.8.- | SMU29_RS08905 | -
UAPGR: UDP-N-acetylenolpyruvoylglucosamine reductase | proton + Nicotinamide adenine dinucleotide phosphate - reduced + UDP-N-acetyl-3-O-(1-carboxyvinyl)-D-glucosamine => Nicotinamide adenine dinucleotide phosphate + UDP-N-acetylmuramate | cytosol | 1.1.1.158 | WP_002266938.1 or SMU29_RS04405 | -
UAMAS: UDP-N-acetylmuramoyl-L-alanine synthetase | L-alanine + ATP + UDP-N-acetylmuramate => ADP + proton + hydrogenphosphate + UDP-N-acetylmuramoyl-L-alanine | cytosol | 6.3.2.8 | SMU29_RS09300 | -
UAMAGS: UDP-N-acetylmuramoyl-L-alanyl-D-glutamate synthetase | ATP + D-Glutamate + UDP-N-acetylmuramoyl-L-alanine => ADP + proton + hydrogenphosphate + UDP-N-acetylmuramoyl-L-alanyl-D-glutamate | cytosol | 6.3.2.9 | SMU29_RS08760 or WP_002273620.1 | -
AMAGLL: UDP-N-acetylmuramoyl-L-alanyl-D-glutamate:L-lysine ligase | ATP + L-lysine + UDP-N-acetylmuramoyl-L-alanyl-D-glutamate <=> ADP + proton + hydrogenphosphate + UDP-N-acetylmuramoyl-L-alanyl-alpha-D-glutamyl-L-lysine | cytosol | - | SMU29_RS08005 or WP_019319603.1 | -
UAAGDS: UDP-N-acetylmuramoyl-L-alanyl-D-glutamyl-meso-2,6-diaminopimelate synthetase | meso-2,6-Diaminoheptanedioate + ATP + UDP-N-acetylmuramoyl-L-alanyl-D-glutamate => ADP + proton + hydrogenphosphate + UDP-N-acetylmuramoyl-L-alanyl-D-gamma-glutamyl-meso-2,6-diaminopimelate | cytosol | 6.3.2.13 | - | -
UGMDDS: UDP-N-acetylmuramoyl-L-alanyl-D-glutamyl-meso-2,6-diaminopimeloyl-D-alanyl-D-alanine synthetase | D-Alanyl-D-alanine + ATP + UDP-N-acetylmuramoyl-L-alanyl-D-gamma-glutamyl-meso-2,6-diaminopimelate => ADP + proton + hydrogenphosphate + UDP-N-acetylmuramoyl-L-alanyl-D-glutamyl-meso-2,6-diaminopimeloyl-D-alanyl-D-alanine | cytosol | 6.3.2.15 | - | -
UDCPDPS: Undecaprenyl diphosphate synthase | Farnesyl diphosphate + 8 Isopentenyl diphosphate => 8 Diphosphate + Undecaprenyl diphosphate | cytosol | 2.5.1.31 | SMU29_RS00610 | -
URFGTT | 2-Octaprenyl-6-methoxy-1,4-benzoquinone + S-Adenosyl-L-methionine => 2-Octaprenyl-3-methyl-6-methoxy-1,4-benzoquinone + S-Adenosyl-L-homocysteine + proton | cytosol | 2.1.1.- | 857148.3.258_13.peg or 857148.3.260_13.peg | -